Caffeine metabolism in Bacillus cereus VD184
Subsystem of AGORA2 Bacillus cereus VD184, a genome-scale metabolic model of Bacillus cereus VD184, version 2.01. It holds 4 reactions and 1 gene.

1. 1,7-dimethylxanthine:oxygen oxidoreductase (17DMXOR)
   Water + O2 + Paraxanthine → 1,7-Dimethyluric acid + Hydrogen peroxide  (cytosol)
   Genes: WP_000940063.1

2. 1-methylxanthine:oxygen oxidoreductase (1MXOR)
   1-Methylxanthine + Water + O2 → 1-Methyluric acid + Hydrogen peroxide  (cytosol)
   Genes: WP_000940063.1

3. 3,7-dimethylxanthine:oxygen oxidoreductase (37DMXOR)
   3,7-Dimethylxanthine + Water + O2 → 3,7-Dimethyluric acid + Hydrogen peroxide  (cytosol)
   Genes: WP_000940063.1

4. 7-methylxanthine:oxygen oxidoreductase (MXOR)
   7-Methylxanthine + Water + O2 → 7-Methyluric acid + Hydrogen peroxide  (cytosol)
   Genes: WP_000940063.1